One subsystem of bin_57_operams (gzampieri/coco_paper), a genome-scale metabolic model of an organism or community that the file does not name: 6 reactions and 3 genes.
The model file names no subsystems; reactions are grouped by the subsystem or pathway that their identifiers have in BiGG, VMH, KEGG or MetaCyc, so a group may be only a fragment of its pathway.

reaction | equation | compartment | EC | gene rule | PMID
Lysine oxygenase | L-Lysine + O2 → CO2 + H+ + H2O + 5-Aminopentanamide | cytosol | 1.13.12.2 | - | -
APENTAMAH | H2O + 5-Aminopentanamide → 5-Aminopentanoate + Ammonia | cytosol | 3.5.1.30 | bin_57_operams__2_44 | -
5-aminopentanoate:2-oxoglutarate aminotransferase | 2-Oxoglutarate + 5-Aminopentanoate ⇌ L-Glutamate + 5-Oxopentanoate | cytosol | 2.6.1.48 | - | -
Glutarate-semialdehyde:NAD+ oxidoreductase | H2O + NAD+ + 5-Oxopentanoate → 2 H+ + NADH + Glutarate | cytosol | 1.2.1.20 | bin_57_operams__3_125 | -
Glutaryl-CoA synthetase | ATP + CoA + Glutarate → ADP + Phosphate + Glutaryl-CoA | cytosol | 6.2.1.6 | bin_57_operams__2_164 | -
Glutaryl-CoA dehydrogenase (citosol) | FAD + H+ + Glutaryl-CoA → Crotonoyl-CoA + CO2 + FADH2 | cytosol | 1.3.99.7 | - | -

Genes: bin_57_operams__2_44, bin_57_operams__2_164, bin_57_operams__3_125

Subsystem: Lysine metabolism